KBase model GCF_000341385.1: Reactions with no subsystem (part 1 of 2)
Organism: Bartonella vinsonii subsp. berkhoffii str. Winnie
191 reactions and 144 genes.

reaction | equation | compartment | EC | gene rule | PMID
FACOAL160(ISO) | ATP + CoA + fa6 => PPi + AMP + fa6coa | cytosol | 6.2.1.3 | BVWIN_RS06905 | -
isohexadecanoyl-1-acylglycerol-3-phosphate O-acyltransferase | fa6coa + 1-isohexadecanoyl-sn-glycerol 3-phosphate => CoA + H+ + 1,2-diisohexadecanoyl-sn-glycerol 3-phosphate | cytosol | 2.3.1.51 | BVWIN_RS08025 | -
isohexadecanoyl-phosphatidate cytidylyltransferase | CTP + 1,2-diisohexadecanoyl-sn-glycerol 3-phosphate <=> PPi + H+ + CDP-1,2-diisohexadecanoylglycerol | cytosol | 2.7.7.41 | BVWIN_RS01950 | -
isohexadecanoyl-CDPdiacylglycerol-serine O-phosphatidyltransferase | L-Serine + CDP-1,2-diisohexadecanoylglycerol => CMP + 2 H+ + Diisohexadecanoylphosphatidylserine | cytosol | 2.7.8.8 | BVWIN_RS02375 | -
isohexadecanoyl-phosphatidylserine decarboxylase | 2 H+ + Diisohexadecanoylphosphatidylserine <=> CO2 + Diisohexadecanoylphosphatidylethanolamine | cytosol | 4.1.1.65 | BVWIN_RS02370 | -
isohexadecanoyl-CDPdiacylglycerol:sn-glycerol-3-phosphate 3-phosphatidyltransferase | Glycerol-3-phosphate + CDP-1,2-diisohexadecanoylglycerol <=> CMP + Diisohexadecanoylphosphatidylglycerophosphate | cytosol | 2.7.8.5 | BVWIN_RS02545 | -
isohexadecanoyl-glycerol-3-phosphate O-acyltransferase | Glycerol-3-phosphate + fa6coa => CoA + 1-isohexadecanoyl-sn-glycerol 3-phosphate | cytosol | 2.3.1.15 | BVWIN_RS03605 and BVWIN_RS04265 | -
14-methyl-pentadecanoyl-ACP:[acyl-carrier-protein] transferase | CoA + 2 H+ + 14-methyl-pentadecanoyl-ACP <=> fa6coa + ACP | cytosol | 2.3.1.0 | BVWIN_RS02435 | -
[Acyl-carrier-protein] acetyltransferase | CoA + Myristoyl-ACP <=> Myristoyl-CoA + ACP | cytosol | - | BVWIN_RS02435 | -
myristoyl-glycerol-3-phosphate O-acyltransferase | Glycerol-3-phosphate + Myristoyl-CoA => CoA + 1-tetradecanoyl-sn-glycerol 3-phosphate | cytosol | 2.3.1.15 | BVWIN_RS03605 and BVWIN_RS04265 | -
myristoyl-1-acylglycerol-3-phosphate O-acyltransferase | H+ + Myristoyl-CoA + 1-tetradecanoyl-sn-glycerol 3-phosphate => CoA + 1,2-ditetradecanoyl-sn-glycerol 3-phosphate | cytosol | 2.3.1.51 | BVWIN_RS08025 | -
stearyl-ACP:[acyl-carrier-protein] transferase | CoA + H+ + Octodecanoyl-ACP <=> strcoa + ACP | cytosol | 2.3.1.3 | BVWIN_RS02435 | -
stearoyl-1-acylglycerol-3-phosphate O-acyltransferase | H+ + strcoa + 1-octadecanoyl-sn-glycerol 3-phosphate => CoA + 1,2-dioctadecanoyl-sn-glycerol 3-phosphate | cytosol | 2.3.1.51 | BVWIN_RS08025 | -
13-methyl-tetra-decanoyl-ACP:[acyl-carrier-protein] transferase | CoA + 2 H+ + 13-methyl-tetra-decanoyl-ACP <=> fa3coa + ACP | cytosol | 2.3.1.0 | BVWIN_RS02435 | -
isopentadecanoyl-glycerol-3-phosphate O-acyltransferase | Glycerol-3-phosphate + fa3coa => CoA + 1-isopentadecanoyl-sn-glycerol 3-phosphate | cytosol | 2.3.1.15 | BVWIN_RS03605 and BVWIN_RS04265 | -
isopentadecanoyl-1-acylglycerol-3-phosphate O-acyltransferase | fa3coa + 1-isopentadecanoyl-sn-glycerol 3-phosphate => CoA + H+ + 1,2-diisopentadecanoyl-sn-glycerol 3-phosphate | cytosol | 2.3.1.51 | BVWIN_RS08025 | -
isopentadecanoyl-phosphatidate cytidylyltransferase | CTP + 1,2-diisopentadecanoyl-sn-glycerol 3-phosphate <=> PPi + H+ + CDP-1,2-diisopentadecanoylglycerol | cytosol | 2.7.7.41 | BVWIN_RS01950 | -
isopentadecanoyl-CDPdiacylglycerol:sn-glycerol-3-phosphate 3-phosphatidyltransferase | Glycerol-3-phosphate + CDP-1,2-diisopentadecanoylglycerol <=> CMP + Diisopentadecanoylphosphatidylglycerophosphate | cytosol | 2.7.8.5 | BVWIN_RS02545 | -
isopentadecanoyl-CDPdiacylglycerol-serine O-phosphatidyltransferase | L-Serine + CDP-1,2-diisopentadecanoylglycerol => CMP + 2 H+ + Diisopentadecanoylphosphatidylserine | cytosol | 2.7.8.8 | BVWIN_RS02375 | -
isopentadecanoyl-phosphatidylserine decarboxylase | 2 H+ + Diisopentadecanoylphosphatidylserine <=> CO2 + Diisopentadecanoylphosphatidylethanolamine | cytosol | 4.1.1.65 | BVWIN_RS02370 | -
2-methylbutanoyl-CoA:[acyl-carrier-protein] transferase | 2-Methylbutyryl-CoA + ACP <=> CoA + H+ + 2-methylbutyryl-ACP | cytosol | 2.3.1.0 | BVWIN_RS02435 | -
4-methyl-3-oxo-hexanoyl-ACP:malonyl-[acyl-carrier-protein] C-acyltransferase (decarboxylating) | Malonyl-acyl-carrierprotein- + 2-methylbutyryl-ACP => CO2 + ACP + 4-methyl-3-oxo-hexanoyl-ACP | cytosol | 2.3.1.0 | BVWIN_RS04260 and BVWIN_RS04360 and BVWIN_RS02450 | -
2-methylpropionyl-CoA:[acyl-carrier-protein] transferase | Isobutyryl-CoA + ACP <=> CoA + H+ + isobutyryl-ACP | cytosol | 2.3.1.0 | BVWIN_RS02435 | -
2-methylpropionyl-ACP:malonyl-[acyl-carrier-protein] C-acyltransferase (decarboxylating) | Malonyl-acyl-carrierprotein- + isobutyryl-ACP => CO2 + ACP + 4-methyl-3-oxo-pentanoyl-ACP | cytosol | 2.3.1.0 | BVWIN_RS04260 and BVWIN_RS04360 and BVWIN_RS02450 | -
14-methyl-hexa-decanoyl-ACP:[acyl-carrier-protein] transferase | CoA + 2 H+ + 14-methyl-hexa-decanoyl-ACP <=> fa12coa + ACP | cytosol | 2.3.1.0 | BVWIN_RS02435 | -
anteisoheptadecanoyl-1-acylglycerol-3-phosphate O-acyltransferase | fa12coa + 1-anteisoheptadecanoyl-sn-glycerol 3-phosphate => CoA + H+ + 1,2-dianteisoheptadecanoyl-sn-glycerol 3-phosphate | cytosol | 2.3.1.51 | BVWIN_RS08025 | -
anteisoheptadecanoyl-phosphatidate cytidylyltransferase | CTP + 1,2-dianteisoheptadecanoyl-sn-glycerol 3-phosphate <=> PPi + H+ + CDP-1,2-dianteisoheptadecanoylglycerol | cytosol | 2.7.7.41 | BVWIN_RS01950 | -
anteisoheptadecanoyl-CDPdiacylglycerol-serine O-phosphatidyltransferase | L-Serine + CDP-1,2-dianteisoheptadecanoylglycerol => CMP + 2 H+ + Dianteisoheptadecanoylphosphatidylserine | cytosol | 2.7.8.8 | BVWIN_RS02375 | -
anteisoheptadecanoyl-phosphatidylserine decarboxylase | 2 H+ + Dianteisoheptadecanoylphosphatidylserine <=> CO2 + Dianteisoheptadecanoylphosphatidylethanolamine | cytosol | 4.1.1.65 | BVWIN_RS02370 | -
GramNegativeBiomass auto biomass | 35.5403 H2O + 40.1102 ATP + 0.00309647 NAD + 0.00309647 NADP + 0.00309647 CoA + 0.00309647 FAD + 0.00309647 Pyridoxal phosphate + 0.00309647 S-Adenosyl-L-methionine + 0.219088 L-Glutamate + 0.00309647 Heme + 0.00309647 Mn2+ + 0.50987 Glycine + 0.00309647 Zn2+ + 0.427934 L-Alanine + 0.135407 GTP + 0.285438 L-Lysine + 0.200831 L-Aspartate + 0.00309647 GSH + 0.00309647 Sulfate + 0.246697 L-Arginine + 0.0841036 CTP + 0.219088 L-Glutamine + 0.179456 L-Serine + 0.00309647 TPP + 0.00309647 Cu2+ + 0.127801 L-Methionine + 0.0908319 UTP + 0.00309647 Ca2+ + 0.0472019 L-Tryptophan + 0.154519 L-Phenylalanine + 0.120677 L-Tyrosine + 0.0761465 L-Cysteine + 0.00309647 Tetrahydrofolate + 0.00309647 Cl- + 0.375389 L-Leucine + 0.0196116 dATP + 0.00309647 Putrescine + 0.0792636 L-Histidine + 0.184355 L-Proline + 0.200831 L-Asparagine + 0.00309647 Co2+ + 0.352233 L-Valine + 0.211073 L-Threonine + 0.00309647 Calomide + 0.00309647 10-Formyltetrahydrofolate + 0.00309647 K+ + 0.00309647 Riboflavin + 0.0124335 dGTP + 0.00309647 Mg + 0.00309647 Spermidine + 0.241799 L-Isoleucine + 0.00309647 5-Methyltetrahydrofolate + 0.0124335 dCTP + 0.0196116 TTP + 0.00309647 Siroheme + 0.0250106 Bactoprenyl diphosphate + 0.00309647 Fe2+ + 0.00309647 fe3 + 0.00309647 ACP + 0.00309647 2-Demethylmenaquinone 8 + 0.0250106 core oligosaccharide lipid A + 0.00309647 Menaquinone 8 + 0.010648 phosphatidylethanolamine dioctadecanoyl + 0.010648 Phosphatidylglycerol dioctadecanoyl + 0.00309647 Ubiquinone-8 + 0.0250106 Peptidoglycan polymer (n subunits) + 0.010648 Diisoheptadecanoylphosphatidylethanolamine + 0.010648 Dianteisoheptadecanoylphosphatidylethanolamine + 0.010648 Diisoheptadecanoylphosphatidylglycerol + 0.010648 Dianteisoheptadecanoylphosphatidylglycerol + 0.010648 Stearoylcardiolipin (B. subtilis) + 0.010648 Isoheptadecanoylcardiolipin (B. subtilis) + 0.010648 Anteisoheptadecanoylcardiolipin (B. subtilis) + Protein biosynthesis + DNA replication + RNA transcription => 40 ADP + 39.9969 Phosphate + 0.484608 PPi + 40 H+ + 0.00309647 Dimethylbenzimidazole + 0.00309647 Cobinamide + Biomass + 0.00309647 apo-ACP + 0.0250106 Peptidoglycan polymer (n-1 subunits) | cytosol | - | - | -
Peptidoglycan subunit synthesis | Undecaprenyl-diphospho-N-acetylmuramoyl--N-acetylglucosamine-L-ala-D-glu-meso-2-6-diaminopimeloyl-D-ala-D-ala + Peptidoglycan polymer (n-1 subunits) <=> Bactoprenyl diphosphate + Peptidoglycan polymer (n subunits) | cytosol | - | BVWIN_RS04075 and BVWIN_RS02110 | -
anteisoheptadecanoyl-CDPdiacylglycerol:sn-glycerol-3-phosphate 3-phosphatidyltransferase | Glycerol-3-phosphate + CDP-1,2-dianteisoheptadecanoylglycerol <=> CMP + Dianteisoheptadecanoylphosphatidylglycerophosphate | cytosol | 2.7.8.5 | BVWIN_RS02545 | -
anteisoheptadecanoyl-Phosphatidylglycerophosphate phosphohydrolase | H2O + Dianteisoheptadecanoylphosphatidylglycerophosphate => Phosphate + H+ + Dianteisoheptadecanoylphosphatidylglycerol | cytosol | 3.1.3.27 | - | -
anteisoheptadecanoyl-cardiolipin synthase | 2 Dianteisoheptadecanoylphosphatidylglycerol <=> Glycerol + Anteisoheptadecanoylcardiolipin (B. subtilis) | cytosol | - | BVWIN_RS00830 | -
stearoyl-cardiolipin synthase | 2 Phosphatidylglycerol dioctadecanoyl <=> Glycerol + Stearoylcardiolipin (B. subtilis) | cytosol | - | BVWIN_RS00830 | -
isoheptadecanoyl-cardiolipin synthase | 2 Diisoheptadecanoylphosphatidylglycerol <=> Glycerol + Isoheptadecanoylcardiolipin (B. subtilis) | cytosol | - | BVWIN_RS00830 | -
myristoyl-cardiolipin synthase | 2 Phosphatidylglycerol ditetradecanoyl <=> Glycerol + Myristoylcardiolipin (B. subtilis) | cytosol | - | BVWIN_RS00830 | -
isohexadecanoyl-cardiolipin synthase | 2 Diisohexadecanoylphosphatidylglycerol <=> Glycerol + Isohexadecanoylcardiolipin (B. subtilis) | cytosol | - | BVWIN_RS00830 | -
isopentadecanoyl-cardiolipin synthase | 2 Diisopentadecanoylphosphatidylglycerol <=> Glycerol + Isopentadecanoylcardiolipin (B. subtilis) | cytosol | - | BVWIN_RS00830 | -
palmitoyl-cardiolipin synthase | 2 Phosphatidylglycerol dihexadecanoyl <=> Glycerol + Palmitoylcardiolipin (B. subtilis) | cytosol | - | BVWIN_RS00830 | -
isotetradecanoyl-cardiolipin synthase | 2 Diisotetradecanoylphosphatidylglycerol <=> Glycerol + Isotetradecanoylcardiolipin (B. subtilis) | cytosol | - | BVWIN_RS00830 | -
anteisopentadecanoyl-cardiolipin synthase | 2 Dianteisopentadecanoylphosphatidylglycerol <=> Glycerol + Anteisopentadecanoylcardiolipin (B. subtilis) | cytosol | - | BVWIN_RS00830 | -
anteisoheptadecanoyl-glycerol-3-phosphate O-acyltransferase | Glycerol-3-phosphate + fa12coa => CoA + 1-anteisoheptadecanoyl-sn-glycerol 3-phosphate | cytosol | 2.3.1.15 | BVWIN_RS03605 and BVWIN_RS04265 | -
12-methyl-tetra-decanoyl-ACP:[acyl-carrier-protein] transferase | CoA + 2 H+ + 12-methyl-tetra-decanoyl-ACP <=> fa4coa + ACP | cytosol | 2.3.1.0 | BVWIN_RS02435 | -
anteisopentadecanoyl-glycerol-3-phosphate O-acyltransferase | Glycerol-3-phosphate + fa4coa => CoA + 1-anteisopentadecanoyl-sn-glycerol 3-phosphate | cytosol | 2.3.1.15 | BVWIN_RS03605 and BVWIN_RS04265 | -
anteisopentadecanoyl-1-acylglycerol-3-phosphate O-acyltransferase | fa4coa + 1-anteisopentadecanoyl-sn-glycerol 3-phosphate => CoA + H+ + 1,2-dianteisopentadecanoyl-sn-glycerol 3-phosphate | cytosol | 2.3.1.51 | BVWIN_RS08025 | -
anteisopentadecanoyl-phosphatidate cytidylyltransferase | CTP + 1,2-dianteisopentadecanoyl-sn-glycerol 3-phosphate <=> PPi + H+ + CDP-1,2-dianteisopentadecanoylglycerol | cytosol | 2.7.7.41 | BVWIN_RS01950 | -
anteisopentadecanoyl-CDPdiacylglycerol-serine O-phosphatidyltransferase | L-Serine + CDP-1,2-dianteisopentadecanoylglycerol => CMP + 2 H+ + Dianteisopentadecanoylphosphatidylserine | cytosol | 2.7.8.8 | BVWIN_RS02375 | -
anteisopentadecanoyl-phosphatidylserine decarboxylase | 2 H+ + Dianteisopentadecanoylphosphatidylserine <=> CO2 + Dianteisopentadecanoylphosphatidylethanolamine | cytosol | 4.1.1.65 | BVWIN_RS02370 | -
anteisopentadecanoyl-CDPdiacylglycerol:sn-glycerol-3-phosphate 3-phosphatidyltransferase | Glycerol-3-phosphate + CDP-1,2-dianteisopentadecanoylglycerol <=> CMP + Dianteisopentadecanoylphosphatidylglycerophosphate | cytosol | 2.7.8.5 | BVWIN_RS02545 | -
12-methyl-tridecanoyl-ACP:[acyl-carrier-protein] transferase | CoA + 2 H+ + 12-methyl-tridecanoyl-ACP <=> fa1coa + ACP | cytosol | 2.3.1.0 | BVWIN_RS02435 | -
isotetradecanoyl-1-acylglycerol-3-phosphate O-acyltransferase | fa1coa + 1-isotetradecanoyl-sn-glycerol 3-phosphate => CoA + H+ + 1,2-diisotetradecanoyl-sn-glycerol 3-phosphate | cytosol | 2.3.1.51 | BVWIN_RS08025 | -
isotetradecanoyl-phosphatidate cytidylyltransferase | CTP + 1,2-diisotetradecanoyl-sn-glycerol 3-phosphate <=> PPi + H+ + CDP-1,2-diisotetradecanoylglycerol | cytosol | 2.7.7.41 | BVWIN_RS01950 | -
isotetradecanoyl-CDPdiacylglycerol-serine O-phosphatidyltransferase | L-Serine + CDP-1,2-diisotetradecanoylglycerol => CMP + 2 H+ + Diisotetradecanoylphosphatidylserine | cytosol | 2.7.8.8 | BVWIN_RS02375 | -
isotetradecanoyl-phosphatidylserine decarboxylase | 2 H+ + Diisotetradecanoylphosphatidylserine <=> CO2 + Diisotetradecanoylphosphatidylethanolamine | cytosol | 4.1.1.65 | BVWIN_RS02370 | -
isotetradecanoyl-CDPdiacylglycerol:sn-glycerol-3-phosphate 3-phosphatidyltransferase | Glycerol-3-phosphate + CDP-1,2-diisotetradecanoylglycerol <=> CMP + Diisotetradecanoylphosphatidylglycerophosphate | cytosol | 2.7.8.5 | BVWIN_RS02545 | -
isotetradecanoyl-glycerol-3-phosphate O-acyltransferase | Glycerol-3-phosphate + fa1coa => CoA + 1-isotetradecanoyl-sn-glycerol 3-phosphate | cytosol | 2.3.1.15 | BVWIN_RS03605 and BVWIN_RS04265 | -
15-methyl-hexa-decanoyl-ACP:[acyl-carrier-protein] transferase | CoA + 2 H+ + 15-methyl-hexa-decanoyl-ACP <=> fa11coa + ACP | cytosol | 2.3.1.0 | BVWIN_RS02435 | -
isoheptadecanoyl-glycerol-3-phosphate O-acyltransferase | Glycerol-3-phosphate + fa11coa => CoA + 1-isoheptadecanoyl-sn-glycerol 3-phosphate | cytosol | 2.3.1.15 | BVWIN_RS03605 and BVWIN_RS04265 | -
isoheptadecanoyl-1-acylglycerol-3-phosphate O-acyltransferase | fa11coa + 1-isoheptadecanoyl-sn-glycerol 3-phosphate => CoA + H+ + 1,2-diisoheptadecanoyl-sn-glycerol 3-phosphate | cytosol | 2.3.1.51 | BVWIN_RS08025 | -
isoheptadecanoyl-phosphatidate cytidylyltransferase | CTP + 1,2-diisoheptadecanoyl-sn-glycerol 3-phosphate <=> PPi + H+ + CDP-1,2-diisoheptadecanoylglycerol | cytosol | 2.7.7.41 | BVWIN_RS01950 | -
isoheptadecanoyl-CDPdiacylglycerol-serine O-phosphatidyltransferase | L-Serine + CDP-1,2-diisoheptadecanoylglycerol => CMP + 2 H+ + Diisoheptadecanoylphosphatidylserine | cytosol | 2.7.8.8 | BVWIN_RS02375 | -
isoheptadecanoyl-phosphatidylserine decarboxylase | 2 H+ + Diisoheptadecanoylphosphatidylserine <=> CO2 + Diisoheptadecanoylphosphatidylethanolamine | cytosol | 4.1.1.65 | BVWIN_RS02370 | -
isoheptadecanoyl-CDPdiacylglycerol:sn-glycerol-3-phosphate 3-phosphatidyltransferase | Glycerol-3-phosphate + CDP-1,2-diisoheptadecanoylglycerol <=> CMP + Diisoheptadecanoylphosphatidylglycerophosphate | cytosol | 2.7.8.5 | BVWIN_RS02545 | -
isoheptadecanoyl-Phosphatidylglycerophosphate phosphohydrolase | H2O + Diisoheptadecanoylphosphatidylglycerophosphate => Phosphate + H+ + Diisoheptadecanoylphosphatidylglycerol | cytosol | 3.1.3.27 | - | -
3-methylbutanoyl-CoA:[acyl-carrier-protein] transferase | Isovaleryl-CoA + ACP <=> CoA + H+ + isovaleryl-ACP | cytosol | 2.3.1.0 | BVWIN_RS02435 | -
3-methylbutanoyl-ACP:malonyl-[acyl-carrier-protein] C-acyltransferase (decarboxylating) | Malonyl-acyl-carrierprotein- + isovaleryl-ACP => CO2 + ACP + 5-methyl-3-oxo-hexanoyl-ACP | cytosol | 2.3.1.0 | BVWIN_RS04260 and BVWIN_RS04360 and BVWIN_RS02450 | -
5-methyl-3-oxo-hexanoyl-ACP:NADP+ oxidoreductase | NADPH + H+ + 5-methyl-3-oxo-hexanoyl-ACP <=> NADP + 5-methyl-3-hydroxy-hexanoyl-ACP | cytosol | 1.1.1.0 | BVWIN_RS02440 | -
5-methyl-3-hydroxy-hexanoyl-ACP hydro-lyase | 5-methyl-3-hydroxy-hexanoyl-ACP => H2O + 5-methyl-trans-hex-2-enoyl-ACP | cytosol | 4.2.1.0 | - | -
5-methyl-trans-hex-2-enoyl-ACP:NAD+ oxidoreductase (A-specific) | NADH + H+ + 5-methyl-trans-hex-2-enoyl-ACP => NAD + 5-methyl-hexanoyl-ACP | cytosol | 1.3.1.0 | BVWIN_RS01685 and BVWIN_RS00590 | -
5-methyl-hexanoyl-ACP:malonyl-[acyl-carrier-protein] C-acyltransferase (decarboxylating) | Malonyl-acyl-carrierprotein- + 5-methyl-hexanoyl-ACP => CO2 + ACP + 7-methyl-3-oxo-octanoyl-ACP | cytosol | 2.3.1.0 | BVWIN_RS04260 and BVWIN_RS04360 and BVWIN_RS02450 | -
7-methyl-3-oxo-octanoyl-ACP:NADP+ oxidoreductase | NADPH + H+ + 7-methyl-3-oxo-octanoyl-ACP <=> NADP + 7-methyl-3-hydroxy-octanoyl-ACP | cytosol | 1.1.1.0 | BVWIN_RS02440 | -
7-methyl-3-hydroxy-octanoyl-ACP hydro-lyase | 7-methyl-3-hydroxy-octanoyl-ACP => H2O + 7-methyl-trans-oct-2-enoyl-ACP | cytosol | 4.2.1.0 | - | -
7-methyl-trans-oct-2-enoyl-ACP:NAD+ oxidoreductase (A-specific) | NADH + H+ + 7-methyl-trans-oct-2-enoyl-ACP => NAD + 7-methyl-octanoyl-ACP | cytosol | 1.3.1.0 | BVWIN_RS01685 and BVWIN_RS00590 | -
7-methyl-octanoyl-ACP:malonyl-[acyl-carrier-protein] C-acyltransferase (decarboxylating) | Malonyl-acyl-carrierprotein- + 7-methyl-octanoyl-ACP => CO2 + ACP + 9-methyl-3-oxo-decanoyl-ACP | cytosol | 2.3.1.0 | BVWIN_RS04260 and BVWIN_RS04360 and BVWIN_RS02450 | -
9-methyl-3-oxo-decanoyl-ACP:NADP+ oxidoreductase | NADPH + H+ + 9-methyl-3-oxo-decanoyl-ACP <=> NADP + 9-methyl-3-hydroxy-decanoyl-ACP | cytosol | 1.1.1.0 | BVWIN_RS02440 | -
9-methyl-3-hydroxy-decanoyl-ACP hydro-lyase | 9-methyl-3-hydroxy-decanoyl-ACP => H2O + 9-methyl-trans-dec-2-enoyl-ACP | cytosol | 4.2.1.0 | - | -
9-methyl-trans-dec-2-enoyl-ACP:NAD+ oxidoreductase (A-specific) | NADH + H+ + 9-methyl-trans-dec-2-enoyl-ACP => NAD + 9-methyl-decanoyl-ACP | cytosol | 1.3.1.0 | BVWIN_RS01685 and BVWIN_RS00590 | -
9-methyl-decanoyl-ACP:malonyl-[acyl-carrier-protein] C-acyltransferase (decarboxylating) | Malonyl-acyl-carrierprotein- + 9-methyl-decanoyl-ACP => CO2 + ACP + 11-methyl-3-oxo-dodecanoyl-ACP | cytosol | 2.3.1.0 | BVWIN_RS04260 and BVWIN_RS04360 and BVWIN_RS02450 | -
11-methyl-3-oxo-dodecanoyl-ACP:NADP+ oxidoreductase | NADPH + H+ + 11-methyl-3-oxo-dodecanoyl-ACP <=> NADP + 11-methyl-3-hydroxy-dodecanoyl-ACP | cytosol | 1.1.1.0 | BVWIN_RS02440 | -
11-methyl-3-hydroxy-dodecanoyl-ACP hydro-lyase | 11-methyl-3-hydroxy-dodecanoyl-ACP => H2O + 11-methyl-trans-dodec-2-enoyl-ACP | cytosol | 4.2.1.0 | - | -
11-methyl-trans-dodec-2-enoyl-ACP:NAD+ oxidoreductase (A-specific) | NADH + H+ + 11-methyl-trans-dodec-2-enoyl-ACP => NAD + 11-methyl-dodecanoyl-ACP | cytosol | 1.3.1.0 | BVWIN_RS01685 and BVWIN_RS00590 | -
11-methyl-dodecanoyl-ACP:malonyl-[acyl-carrier-protein] C-acyltransferase (decarboxylating) | Malonyl-acyl-carrierprotein- + 11-methyl-dodecanoyl-ACP => CO2 + ACP + 13-methyl-3-oxo-tetra-decanoyl-ACP | cytosol | 2.3.1.0 | BVWIN_RS04260 and BVWIN_RS04360 and BVWIN_RS02450 | -
13-methyl-3-oxo-tetra-decanoyl-ACP:NADP+ oxidoreductase | NADPH + H+ + 13-methyl-3-oxo-tetra-decanoyl-ACP <=> NADP + 13-methyl-3-hydroxy-tetra-decanoyl-ACP | cytosol | 1.1.1.0 | BVWIN_RS02440 | -
13-methyl-3-hydroxy-tetra-decanoyl-ACP hydro-lyase | 13-methyl-3-hydroxy-tetra-decanoyl-ACP => H2O + 13-methyl-trans-tetra-dec-2-enoyl-ACP | cytosol | 4.2.1.0 | - | -
13-methyl-trans-tetra-dec-2-enoyl-ACP:NAD+ oxidoreductase (A-specific) | NADH + H+ + 13-methyl-trans-tetra-dec-2-enoyl-ACP => NAD + 13-methyl-tetra-decanoyl-ACP | cytosol | 1.3.1.0 | BVWIN_RS01685 and BVWIN_RS00590 | -
13-methyl-tetra-decanoyl-ACP:malonyl-[acyl-carrier-protein] C-acyltransferase (decarboxylating) | Malonyl-acyl-carrierprotein- + 13-methyl-tetra-decanoyl-ACP => CO2 + ACP + 15-methyl-3-oxo-hexa-decanoyl-ACP | cytosol | 2.3.1.0 | BVWIN_RS04260 and BVWIN_RS04360 and BVWIN_RS02450 | -